Membrane Lipid Metabolism in an organism or community that the file does not name
Subsystem of Recon2.2_FBC_trimmed_final (PhysiCelldFBA/dfba_sbml_models), a genome-scale metabolic model of an organism or community that the file does not name. It holds 4 reactions and 4 genes.
The model file names no subsystems; reactions are grouped by the subsystem or pathway that their identifiers have in BiGG, VMH, KEGG or MetaCyc, so a group may be only a fragment of its pathway.

reaction | equation | compartment | EC | gene rule | PMID
acetyl-CoA C-acetyltransferase | 2 acetyl-CoA(4-) <=> acetoacetyl-CoA(4-) + coenzyme A(4-) | cytoplasm | 2.3.1.9 | HGNC_94 | -
Acetyl-CoA ACP transacylase | acyl-carrier protein + acetyl-CoA(4-) <=> acetyl-[acyl-carrier protein] + coenzyme A(4-) | cytoplasm | 2.3.1.-, 2.3.1.179, 2.3.1.180 | HGNC_3594 | -
Malonyl-CoA-ACP transacylase | acyl-carrier protein + H+ + malonyl-CoA(5-) <=> coenzyme A(4-) + carboxyacetyl-[acyl-carrier protein] | cytoplasm | 2.3.1.-, 2.3.1.0, 2.3.1.39 | HGNC_3594 | -
acetyl-CoA carboxylase | acetyl-CoA(4-) + ATP(4-) + hydrogencarbonate => ADP(3-) + H+ + malonyl-CoA(5-) + phosphate | cytoplasm | 6.4.1.2 | HGNC_84 or HGNC_84 or (HGNC_84 and HGNC_85) or (HGNC_84 and HGNC_85) or HGNC_84 or (HGNC_85 and HGNC_84) or (HGNC_84 and HGNC_85) or HGNC_84 or (HGNC_84 and HGNC_85) or HGNC_84 | -

Genes: HGNC_94, HGNC_84, HGNC_85, HGNC_3594